Vitamin B12 metabolism in Staphylococcus epidermidis VCU045
Subsystem of AGORA2 Staphylococcus epidermidis VCU045, a genome-scale metabolic model of Staphylococcus epidermidis VCU045, version 2.01. It holds 11 reactions and 7 genes.

1. Cobinamide adenyltransferase, EC 2.5.1.17
   ATP + Cobinamide + H+ <=> Adenosyl cobinamide + triphosphate(5-)  (cytosol)

2. Adenosyl cobinamide kinase, EC 2.7.1.156
   Adenosyl cobinamide + ATP => Adenosyl cobinamide phosphate + ADP + H+  (cytosol)
   Genes: SEVCU045_RS03495 or WP_002469528.1

3. Adenosyl cobinamide phosphate guanyltransferase, EC 2.7.1.156
   Adenosyl cobinamide phosphate + GTP + H+ => Adenosine-GDP-cobinamide + Diphosphate  (cytosol)

4. Adenosylcobalamin 5-phosphate synthase, EC 3.1.3.73
   Adenosine-GDP-cobinamide + N1-(alpha-D-ribosyl)-5,6-dimethylbenzimidazole => Adenosylcobalamin + GMP + H+  (cytosol)

5. Adenosyl cobinamide kinase (GTP), EC 2.7.1.156
   Adenosyl cobinamide + GTP => Adenosyl cobinamide phosphate + GDP + H+  (cytosol)
   Genes: WP_002469528.1 or SEVCU045_RS03495

6. Oxygen Independent coproporphyrinogen-III oxidase, EC 1.3.99.22
   2 S-Adenosyl-L-methionine + Coproporphyrinogen III => 2 CO2 + 2 5-Deoxyadenosine + 2 L-methionine + Protoporphyrinogen IX  (cytosol)

7. alpha-ribazole 5-phosphate phosphatase, EC 3.1.3.-
   N1-(5-Phospho-alpha-D-ribosyl)-5,6-dimethylbenzimidazole + H2O => phosphate + N1-(alpha-D-ribosyl)-5,6-dimethylbenzimidazole  (cytosol)

8. S adenosyl L methionine uroporphyrinogen III C methyltransferase
   S-Adenosyl-L-methionine + Uroporphyrinogen III <=> S-Adenosyl-L-homocysteine + H+ + Precorrin 1  (cytosol)
   Genes: SEVCU045_RS02680 or SEVCU045_RS00470

9. S adenosyl L methionine precorrin 1 C methyltransferase
   S-Adenosyl-L-methionine + Precorrin 1 <=> S-Adenosyl-L-homocysteine + dihydrosirohydrochlorin  (cytosol)
   Genes: SEVCU045_RS02680 or SEVCU045_RS00470

10. sirohydrochlorin dehydrogenase (NAD), EC 1.3.1.76, 2.1.1.107
   dihydrosirohydrochlorin + NAD+ => H+ + NADH + sirohydrochlorin  (cytosol)
   Genes: 904321.3.1832_2.peg or 904321.3.2252_1.peg or 904321.3.2253_2.peg

11. sirohydrochlorin ferrochelatase, EC 2.1.1.107, 1.3.1.76, 4.99.1.4
   Fe2+ + sirohydrochlorin => 3 H+ + Siroheme  (cytosol)